A KEGG organism pathway
Organism: Pasteurella multocida ATCC 43137 (Prokaryotes > Bacteria > other Gammaproteobacteria > Pasteurella)
Derived from the reference map by orthology, which does not show that the pathway is active here.

[Reaction sequence 1]
Step 1: Pyruvate => (S)-2-Acetolactate. (S)-2-Acetolactate + CO2 <=> 2 Pyruvate (R00226, EC 2.2.1.6). Catalysed by acetolactate synthase I/II/III large subunit: ilvB (DR93_1711), ilvB (DR93_479); acetolactate synthase I/III small subunit: ilvN (DR93_1710); acetolactate synthase II small subunit: ilvM (DR93_478).
Step 2: (S)-2-Acetolactate <=> 3-Hydroxy-3-methyl-2-oxobutanoic acid (R05071, EC 1.1.1.86). Catalysed by ketol-acid reductoisomerase: ilvC (DR93_528).
Step 3: 3-Hydroxy-3-methyl-2-oxobutanoic acid => (R)-2,3-Dihydroxy-3-methylbutanoate. (R)-2,3-Dihydroxy-3-methylbutanoate + NADP+ <=> 3-Hydroxy-3-methyl-2-oxobutanoic acid + NADPH + H+ (R04440, EC 1.1.1.86). Catalysed by ketol-acid reductoisomerase: ilvC.
* Alternative to steps 2-3: (S)-2-Acetolactate => (R)-2,3-Dihydroxy-3-methylbutanoate. (R)-2,3-Dihydroxy-3-methylbutanoate + NADP+ <=> (S)-2-Acetolactate + NADPH + H+ (R04439, EC 1.1.1.86). Catalysed by ketol-acid reductoisomerase: ilvC.
Step 4: (R)-2,3-Dihydroxy-3-methylbutanoate => 3-Methyl-2-oxobutanoic acid. (R)-2,3-Dihydroxy-3-methylbutanoate <=> 3-Methyl-2-oxobutanoic acid + H2O (R04441, EC 4.2.1.9). Catalysed by dihydroxy-acid dehydratase: ilvD (DR93_476).
Step 5: 3-Methyl-2-oxobutanoic acid <=> L-Valine. L-Valine + 2-Oxoglutarate <=> 3-Methyl-2-oxobutanoic acid + L-Glutamate (R01214, EC 2.6.1.42). Catalysed by branched-chain amino acid aminotransferase: ilvE (DR93_1345).
Step 6: New starting compound: 2-Oxobutanoate => (S)-2-Aceto-2-hydroxybutanoate. Pyruvate + 2-Oxobutanoate <=> (S)-2-Aceto-2-hydroxybutanoate + CO2 (R08648, EC 2.2.1.6). Catalysed by acetolactate synthase I/II/III large subunit: ilvB; acetolactate synthase I/III small subunit: ilvN; acetolactate synthase II small subunit: ilvM.
Step 7: (S)-2-Aceto-2-hydroxybutanoate <=> (R)-3-Hydroxy-3-methyl-2-oxopentanoate (R05069, EC 1.1.1.86). Catalysed by ketol-acid reductoisomerase: ilvC.
Step 8: (R)-3-Hydroxy-3-methyl-2-oxopentanoate => (R)-2,3-Dihydroxy-3-methylpentanoate. (R)-2,3-Dihydroxy-3-methylpentanoate + NADP+ <=> (R)-3-Hydroxy-3-methyl-2-oxopentanoate + NADPH + H+ (R05068, EC 1.1.1.86). Catalysed by ketol-acid reductoisomerase: ilvC.
Step 9: (R)-2,3-Dihydroxy-3-methylpentanoate => (S)-3-Methyl-2-oxopentanoic acid. (R)-2,3-Dihydroxy-3-methylpentanoate <=> (S)-3-Methyl-2-oxopentanoic acid + H2O (R05070, EC 4.2.1.9). Catalysed by dihydroxy-acid dehydratase: ilvD.
Step 10: (S)-3-Methyl-2-oxopentanoic acid <=> L-Isoleucine. L-Isoleucine + 2-Oxoglutarate <=> (S)-3-Methyl-2-oxopentanoic acid + L-Glutamate (R02199, EC 2.6.1.42). Catalysed by branched-chain amino acid aminotransferase: ilvE.

[Reaction sequence 2]
Step 1: Oxaloacetate + Acetyl-CoA => Citrate. Citrate + CoA <=> Acetyl-CoA + H2O + Oxaloacetate (R00351, EC 2.3.3.1). Catalysed by citrate synthase: gltA (DR93_1784).
Step 2: Citrate => Isocitrate. Citrate <=> cis-Aconitate + H2O (R01325, EC 4.2.1.3). Catalysed by aconitate hydratase 2 / 2-methylisocitrate dehydratase: acnB (DR93_1862). Then: Isocitrate <=> cis-Aconitate + H2O (R01900, EC 4.2.1.3). Catalysed by aconitate hydratase 2 / 2-methylisocitrate dehydratase: acnB. Alternatively: Citrate <=> Isocitrate (R01324, EC 4.2.1.3). Catalysed by aconitate hydratase 2 / 2-methylisocitrate dehydratase: acnB.
Step 3: Isocitrate => 2-Oxoglutarate. Isocitrate + NADP+ <=> Oxalosuccinate + NADPH + H+ (R01899, EC 1.1.1.42). Catalysed by isocitrate dehydrogenase: icd (DR93_455). Then: Oxalosuccinate <=> 2-Oxoglutarate + CO2 (R00268, EC 1.1.1.42). Catalysed by isocitrate dehydrogenase: icd. Alternatively: Isocitrate + NADP+ <=> 2-Oxoglutarate + CO2 + NADPH + H+ (R00267, EC 1.1.1.42). Catalysed by isocitrate dehydrogenase: icd.

[Reaction sequence 3]
Step 1: L-Glutamate => N-Acetyl-L-glutamate. Acetyl-CoA + L-Glutamate <=> CoA + N-Acetyl-L-glutamate (R00259, EC 2.3.1.1). Catalysed by amino-acid N-acetyltransferase: argA (DR93_1668).
Step 2: N-Acetyl-L-glutamate => N-Acetyl-L-glutamate 5-phosphate. ATP + N-Acetyl-L-glutamate <=> ADP + N-Acetyl-L-glutamate 5-phosphate (R02649, EC 2.7.2.8). Catalysed by acetylglutamate kinase: argB (DR93_839).
Step 3: N-Acetyl-L-glutamate 5-phosphate => N-Acetyl-L-glutamate 5-semialdehyde. N-Acetyl-L-glutamate 5-semialdehyde + Orthophosphate + NADP+ <=> N-Acetyl-L-glutamate 5-phosphate + NADPH + H+ (R03443, EC 1.2.1.38). Catalysed by N-acetyl-gamma-glutamyl-phosphate reductase: argC (DR93_840).
Step 4: N-Acetyl-L-glutamate 5-semialdehyde => N-Acetylornithine. N-Acetylornithine + 2-Oxoglutarate <=> N-Acetyl-L-glutamate 5-semialdehyde + L-Glutamate (R02283, EC 2.6.1.11). Catalysed by acetylornithine/N-succinyldiaminopimelate aminotransferase: argD (DR93_1118).
Step 5: N-Acetylornithine => L-Ornithine. N-Acetylornithine + H2O <=> Acetate + L-Ornithine (R00669, EC 3.5.1.16). Catalysed by acetylornithine deacetylase: argE (DR93_841).

[Reaction sequence 4]
Step 1: 3-Methyl-2-oxobutanoic acid + Acetyl-CoA => alpha-Isopropylmalate. alpha-Isopropylmalate + CoA <=> Acetyl-CoA + 3-Methyl-2-oxobutanoic acid + H2O (R01213, EC 2.3.3.13). Catalysed by 2-isopropylmalate synthase: leuA (DR93_2136).
Step 2: alpha-Isopropylmalate => (2R,3S)-3-Isopropylmalate. alpha-Isopropylmalate <=> 2-Isopropylmaleate + H2O (R03968, EC 4.2.1.33). Catalysed by 3-isopropylmalate/(R)-2-methylmalate dehydratase large subunit: leuC (DR93_2138); 3-isopropylmalate/(R)-2-methylmalate dehydratase small subunit: leuD (DR93_2139). Then: (2R,3S)-3-Isopropylmalate <=> 2-Isopropylmaleate + H2O (R04001, EC 4.2.1.33). Catalysed by 3-isopropylmalate/(R)-2-methylmalate dehydratase large subunit: leuC; 3-isopropylmalate/(R)-2-methylmalate dehydratase small subunit: leuD.
Step 3: (2R,3S)-3-Isopropylmalate => 4-Methyl-2-oxopentanoate. (2R,3S)-3-Isopropylmalate + NAD+ <=> (2S)-2-Isopropyl-3-oxosuccinate + NADH + H+ (R04426, EC 1.1.1.85). Catalysed by 3-isopropylmalate dehydrogenase: leuB (DR93_2137). Then: 4-Methyl-2-oxopentanoate + CO2 <=> (2S)-2-Isopropyl-3-oxosuccinate (R01652). Non-enzymatic.

[Reaction sequence 5 (genes listed for only part of it)]
Step 1: Pyruvate => (R)-2-Methylmalate. Reaction R07399. No gene is listed for this step.
Step 2: (R)-2-Methylmalate => 2-Methylmaleate. (R)-2-Methylmalate <=> 2-Methylmaleate + H2O (R03896, EC 4.2.1.35). Catalysed by 3-isopropylmalate/(R)-2-methylmalate dehydratase large subunit: leuC; 3-isopropylmalate/(R)-2-methylmalate dehydratase small subunit: leuD.
Step 3: 2-Methylmaleate => D-erythro-3-Methylmalate. 2-Methylmaleate + H2O <=> D-erythro-3-Methylmalate (R03898, EC 4.2.1.35). Catalysed by 3-isopropylmalate/(R)-2-methylmalate dehydratase large subunit: leuC; 3-isopropylmalate/(R)-2-methylmalate dehydratase small subunit: leuD.
Step 4: D-erythro-3-Methylmalate => 2-Oxobutanoate. 2-Oxobutanoate + CO2 + NADH + H+ <=> D-erythro-3-Methylmalate + NAD+ (R00994, EC 1.1.1.85). Catalysed by 3-isopropylmalate dehydrogenase: leuB.

[Further reactions]
* L-Aspartate => 4-Phospho-L-aspartate. ATP + L-Aspartate <=> ADP + 4-Phospho-L-aspartate (R00480, EC 2.7.2.4). Catalysed by aspartate kinase: DR93_1044.
* 4-Phospho-L-aspartate => L-Aspartate 4-semialdehyde. L-Aspartate 4-semialdehyde + Orthophosphate + NADP+ <=> 4-Phospho-L-aspartate + NADPH + H+ (R02291, EC 1.2.1.11). Catalysed by aspartate-semialdehyde dehydrogenase: asd (DR93_483).
* 2-Oxoglutarate <=> L-Glutamate. L-Alanine + 2-Oxoglutarate <=> Pyruvate + L-Glutamate (R00258, EC 2.6.1.2). Catalysed by alanine-synthesizing transaminase: DR93_2026.
* Links 2-Oxoglutarate + L-Phenylalanine and L-Glutamate + Phenylpyruvate. L-Phenylalanine + 2-Oxoglutarate <=> Phenylpyruvate + L-Glutamate (R00694, EC 2.6.1.1). Catalysed by aspartate aminotransferase: DR93_1451.
* Links 2-Oxoglutarate + L-Tyrosine and L-Glutamate + 3-(4-Hydroxyphenyl)pyruvate. L-Tyrosine + 2-Oxoglutarate <=> 3-(4-Hydroxyphenyl)pyruvate + L-Glutamate (R00734, EC 2.6.1.1). Catalysed by aspartate aminotransferase: DR93_1451.
* 2-Oxoglutarate => Succinyl-CoA. 2-Oxoglutarate + CoA + NAD+ <=> Succinyl-CoA + CO2 + NADH + H+ (R08549, EC 1.2.1.105). Catalysed by 2-oxoglutarate dehydrogenase E1 component: sucA (DR93_1783); dihydrolipoyl dehydrogenase: lpdA (DR93_1734); 2-oxoglutarate dehydrogenase E2 component (dihydrolipoamide succinyltransferase): sucB (DR93_1782).
* 2-Oxoadipate => Glutaryl-CoA. 2-Oxoadipate + CoA + NAD+ <=> Glutaryl-CoA + CO2 + NADH + H+ (R01933, EC 1.2.1.-). Catalysed by dihydrolipoyl dehydrogenase: lpdA; 2-oxoglutarate dehydrogenase E2 component (dihydrolipoamide succinyltransferase): sucB.
* Pyruvate => Acetyl-CoA. Pyruvate + CoA + NAD+ <=> Acetyl-CoA + CO2 + NADH + H+ (R00209, EC 1.2.1.104). Catalysed by pyruvate dehydrogenase E1 component: aceE (DR93_1736); dihydrolipoyl dehydrogenase: lpdA; pyruvate dehydrogenase E2 component (dihydrolipoyllysine-residue acetyltransferase): aceF (DR93_1735).
* 3-Methyl-2-oxobutanoic acid => 2-Methylpropanoyl-CoA. 3-Methyl-2-oxobutanoic acid + CoA + NAD+ <=> 2-Methylpropanoyl-CoA + CO2 + NADH + H+ (R01210, EC 1.2.1.25). Catalysed by dihydrolipoyl dehydrogenase: lpdA.
* 2-Oxobutanoate <=> (S)-2-Aminobutanoate. (S)-2-Aminobutanoate + 2-Oxoglutarate <=> 2-Oxobutanoate + L-Glutamate (R10991, EC 2.6.1.42). Catalysed by branched-chain amino acid aminotransferase: ilvE.
* (S)-3-Methyl-2-oxopentanoic acid => (S)-2-Methylbutanoyl-CoA. (S)-3-Methyl-2-oxopentanoic acid + CoA + NAD+ <=> (S)-2-Methylbutanoyl-CoA + CO2 + NADH + H+ (R03171, EC 1.2.1.25). Catalysed by dihydrolipoyl dehydrogenase: lpdA.
* Oxaloacetate <=> L-Aspartate. L-Aspartate + 2-Oxoglutarate <=> Oxaloacetate + L-Glutamate (R00355, EC 2.6.1.1). Catalysed by aspartate aminotransferase: DR93_1451.
* alpha-Isopropylmalate => (2R,3S)-3-Isopropylmalate. (2R,3S)-3-Isopropylmalate <=> alpha-Isopropylmalate (R10170, EC 4.2.1.33). Catalysed by 3-isopropylmalate/(R)-2-methylmalate dehydratase large subunit: leuC; 3-isopropylmalate/(R)-2-methylmalate dehydratase small subunit: leuD.
* (2R,3S)-3-Isopropylmalate => 4-Methyl-2-oxopentanoate. (2R,3S)-3-Isopropylmalate + NAD+ <=> 4-Methyl-2-oxopentanoate + CO2 + NADH + H+ (R10052, EC 1.1.1.85). Catalysed by 3-isopropylmalate dehydrogenase: leuB.
* 4-Methyl-2-oxopentanoate <=> L-Leucine. L-Leucine + 2-Oxoglutarate <=> 4-Methyl-2-oxopentanoate + L-Glutamate (R01090, EC 2.6.1.42). Catalysed by branched-chain amino acid aminotransferase: ilvE.
* 4-Methyl-2-oxopentanoate => 3-Methylbutanoyl-CoA. 4-Methyl-2-oxopentanoate + CoA + NAD+ <=> 3-Methylbutanoyl-CoA + CO2 + NADH + H+ (R01651, EC 1.2.1.25). Catalysed by dihydrolipoyl dehydrogenase: lpdA.
* 2-(2'-Methylthio)ethylmalic acid <=> 3-(2'-Methylthio)ethylmalic acid (R08620, EC 4.2.1.170). Catalysed by 3-isopropylmalate/(R)-2-methylmalate dehydratase large subunit: leuC.
* Links 2-Oxo-5-methylthiopentanoic acid and Homomethionine. 2-Oxo-5-methylthiopentanoic acid + L-Amino acid <=> Homomethionine + 2-Oxo acid (R08622, EC 2.6.1.-). Catalysed by branched-chain amino acid aminotransferase: ilvE.
* 2-(3'-Methylthio)propylmalic acid <=> 3-(3'-Methylthio)propylmalic acid (R08624, EC 4.2.1.170). Catalysed by 3-isopropylmalate/(R)-2-methylmalate dehydratase large subunit: leuC.
* Links 2-Oxo-6-methylthiohexanoic acid and Dihomomethionine. 2-Oxo-6-methylthiohexanoic acid + L-Amino acid <=> Dihomomethionine + 2-Oxo acid (R08626, EC 2.6.1.-). Catalysed by branched-chain amino acid aminotransferase: ilvE.
* 2-(4'-Methylthio)butylmalic acid <=> 3-(4'-Methylthio)butylmalic acid (R08628, EC 4.2.1.170). Catalysed by 3-isopropylmalate/(R)-2-methylmalate dehydratase large subunit: leuC.
* 2-(5'-Methylthio)pentylmalic acid <=> 3-(5'-Methylthio)pentylmalic acid (R08634, EC 4.2.1.170). Catalysed by 3-isopropylmalate/(R)-2-methylmalate dehydratase large subunit: leuC.
* 2-(6'-Methylthio)hexylmalic acid <=> 3-(6'-Methylthio)hexylmalic acid (R08641, EC 4.2.1.170). Catalysed by 3-isopropylmalate/(R)-2-methylmalate dehydratase large subunit: leuC.
* 2-(7'-Methylthio)heptylmalic acid <=> 3-(7'-Methylthio)heptylmalic acid (R08645, EC 4.2.1.170). Catalysed by 3-isopropylmalate/(R)-2-methylmalate dehydratase large subunit: leuC.

This pathway is 2-Oxocarboxylic acid metabolism - Pasteurella multocida ATCC 43137.
KEGG pathway pmul01210
Class: Pathway map

[Modules complete in this genome]
* Valine/isoleucine biosynthesis, pyruvate => valine / 2-oxobutanoate => isoleucine (M00019)
* Ornithine biosynthesis, glutamate => ornithine (M00028)
* Citrate cycle, first carbon oxidation, oxaloacetate => 2-oxoglutarate (M00010)
* Citrate cycle, second carbon oxidation, 2-oxoglutarate => oxaloacetate (M00011)
* Leucine biosynthesis, 2-oxoisovalerate => 2-oxoisocaproate (M00432)
* Pyruvate oxidation, pyruvate => acetyl-CoA (M00307)
